# Cardiolipin Biosynthesis CL(16:1(9Z)/16:1(9Z)/16:1(9Z)/22:5(4Z,7Z,10Z,13Z,16Z)) (SMP0027530, PW028407)

Organism: Homo sapiens
Category: Metabolite Pathway / Metabolic

## Description
Cardiolipin (CL) is an important component of the inner mitochondrial membrane where it constitutes about 20% of the total lipid composition. It is essential for the optimal function of numerous enzymes that are involved in mitochondrial energy metabolism. (Wikipedia) Cardiolipin biosynthesis occurs mainly in the mitochondria, but there also exists an alternative synthesis route for CDP-diacylglycerol that takes place in the endoplasmic reticulum. This second route may supplement this pathway. All membrane-localized enzymes are coloured dark green in the image. First, dihydroxyacetone phosphate (or glycerone phosphate) from glycolysis is used by the cytosolic enzyme glycerol-3-phosphate dehydrogenase [NAD(+)] to synthesize sn-glycerol 3-phosphate. Second, the mitochondrial outer membrane enzyme glycerol-3-phosphate acyltransferase esterifies an acyl-group to the sn-1 position of sn-glycerol 3-phosphate to form 1-acyl-sn-glycerol 3-phosphate (lysophosphatidic acid or LPA). Third, the enzyme 1-acyl-sn-glycerol-3-phosphate acyltransferase converts LPA into phosphatidic acid (PA or 1,2-diacyl-sn-glycerol 3-phosphate) by esterifying an acyl-group to the sn-2 position of the glycerol backbone. PA is then transferred to the inner mitochondrial membrane to continue cardiolipin synthesis. Fourth, magnesium-dependent phosphatidate cytidylyltransferase catalyzes the conversion of PA into CDP-diacylglycerol. Fifth, CDP-diacylglycerol--glycerol-3-phosphate 3-phosphatidyltransferase synthesizes phosphatidylglycerophosphate (PGP). Sixth, phosphatidylglycerophosphatase and protein-tyrosine phosphatase dephosphorylates PGP to form phosphatidylglycerol (PG). Last, cardiolipin synthase catalyzes the synthesis of cardiolipin by transferring a phosphatidyl group from a second CDP-diacylglycerol to PG. It requires a divalent metal cation cofactor.

## Proteins
Phosphatidate cytidylyltransferase 2 (CDS2, O95674); Cardiolipin synthase (CRLS1, Q9UJA2); CDP-diacylglycerol--glycerol-3-phosphate 3-phosphatidyltransferase, mitochondrial (PGS1, Q32NB8); Glycerol-3-phosphate acyltransferase 1, mitochondrial (GPAM, Q9HCL2); Glycerol-3-phosphate dehydrogenase [NAD(+)], cytoplasmic (GPD1, P21695); Phosphatidylglycerophosphatase and protein-tyrosine phosphatase 1 (PTPMT1, Q8WUK0); 1-acyl-sn-glycerol-3-phosphate acyltransferase epsilon (AGPAT5, Q9NUQ2)

## Metabolites
CDP-DG(16:1(9Z)/16:1(9Z)); CDP-DG(16:1(9Z)/22:5(4Z,7Z,10Z,13Z,16Z)); CL(16:1(9Z)/16:1(9Z)/16:1(9Z)/22:5(4Z,7Z,10Z,13Z,16Z)); Coenzyme A; Cytidine monophosphate; Cytidine triphosphate; Dihydroxyacetone phosphate; Glycerol 3-phosphate; Hydrogen Ion; LPA(16:1(9Z)/0:0); NAD; NADH; PA(16:1(9Z)/16:1(9Z)); PG(16:1(9Z)/16:1(9Z)); PGP(16:1(9Z)/16:1(9Z)); Palmitoleyl-CoA; Phosphate; Pyrophosphate; Water

## Reactions and transport
1. NADH + Dihydroxyacetone phosphate + Hydrogen Ion => NAD + Glycerol 3-phosphate; catalysed by Glycerol-3-phosphate dehydrogenase [NAD(+)], cytoplasmic (GPD1)
2. Palmitoleyl-CoA + Glycerol 3-phosphate => Coenzyme A + LPA(16:1(9Z)/0:0); catalysed by Glycerol-3-phosphate acyltransferase 1, mitochondrial (GPAM)
3. LPA(16:1(9Z)/0:0) + Palmitoleyl-CoA => Coenzyme A + PA(16:1(9Z)/16:1(9Z)); catalysed by 1-acyl-sn-glycerol-3-phosphate acyltransferase epsilon (AGPAT5)
4. Cytidine triphosphate + PA(16:1(9Z)/16:1(9Z)) => CDP-DG(16:1(9Z)/16:1(9Z)) + Pyrophosphate; catalysed by Phosphatidate cytidylyltransferase 2 (CDS2); EC 2.7.7.41
5. CDP-DG(16:1(9Z)/16:1(9Z)) + Glycerol 3-phosphate => Cytidine monophosphate + PGP(16:1(9Z)/16:1(9Z)); catalysed by CDP-diacylglycerol--glycerol-3-phosphate 3-phosphatidyltransferase, mitochondrial (PGS1); EC 2.7.8.5
6. PGP(16:1(9Z)/16:1(9Z)) + Water => PG(16:1(9Z)/16:1(9Z)) + Phosphate; catalysed by Phosphatidylglycerophosphatase and protein-tyrosine phosphatase 1 (PTPMT1)
7. PG(16:1(9Z)/16:1(9Z)) + CDP-DG(16:1(9Z)/22:5(4Z,7Z,10Z,13Z,16Z)) => Cytidine monophosphate + CL(16:1(9Z)/16:1(9Z)/16:1(9Z)/22:5(4Z,7Z,10Z,13Z,16Z)); catalysed by Cardiolipin synthase (CRLS1)

## Linked pathways
Glycolysis via Dihydroxyacetone phosphate

## References
PMID 16678169, PMID 21173190, PMID 22409430, PMID 18238778, PMID 16460752, PMID 24549054, PMID 7772607, PMID 14702039, PMID 17974005